One subsystem of genericHuman (SysBioChalmers/LiverCellMetabolismSimulation), a genome-scale metabolic model of Homo sapiens: 37 reactions and 27 genes.

1. (N-Acetylneuraminyl)-Galactosylglucosylceramide N-Acetylgalactosaminyltransferase, EC 2.4.1.92
   LacCer pool + UDP-N-acetyl-D-galactosamine => GA2 + UDP  (cytosol)
   Genes: B4GALNT1

2. Ganglioside Galactosyltransferase, EC 2.4.1.62
   GA2 + UDP-galactose => GA1 + UDP  (cytosol)
   Genes: ENSG00000206285 or B3GALT4

3. Beta-Galactoside Alpha-2, 3-Sialyltransferase, EC 2.4.99.4
   CMP-N-acetylneuraminate + GA1 => CMP + GM1b  (cytosol)
   Genes: ST3GAL1 or ST3GAL4 or ST3GAL2

4. HMR 0822, EC 2.4.99.-
   CMP-N-acetylneuraminate + GM1b => CMP + GD1c  (cytosol)
   Genes: ST8SIA5

5. HMR 0823, EC 2.4.99.-, 2.4.99.7
   CMP-N-acetylneuraminate + GM1b => CMP + GD1a  (cytosol)
   Genes: ST6GALNAC5 or ST6GALNAC4 or ST6GALNAC6 or ST6GALNAC3

6. HMR_0838, EC 3.2.1.18
   GD1a + H2O => GM1 + N-acetylneuraminate  (cytosol)
   Genes: NEU2 or NEU3 or NEU4 or NEU1 or ENSG00000227129 or ENSG00000234846

7. Beta-Galactosidase, EC 3.2.1.23
   GM1 + H2O => galactose + GM2  (cytosol)
   Genes: LCT or GLB1L or GLB1

8. Beta-N-Acetylhexosaminidase, EC 3.2.1.52
   GM2 + H2O => GM3 + N-acetylgalactosamine  (cytosol)
   Genes: HEXB or HEXD or HEXA

9. Exo-Alpha-Sialidase, EC 3.2.1.18
   GM3 + H2O => LacCer pool + N-acetylneuraminate  (cytosol)
   Genes: NEU2 or NEU3 or NEU4 or NEU1 or ENSG00000227129 or ENSG00000234846

10. Lactosylceramide Alpha-2, 3-Sialyltransferase, EC 2.4.99.9
   CMP-N-acetylneuraminate + LacCer pool => CMP + GM3  (cytosol)
   Genes: ST3GAL5

11. (N-Acetylneuraminyl)-Galactosylglucosylceramide N-Acetylgalactosaminyltransferase, EC 2.4.1.92
   GM3 + UDP-N-acetyl-D-galactosamine => GM2 + UDP  (cytosol)
   Genes: B4GALNT1

12. Ganglioside Galactosyltransferase, EC 2.4.1.62
   GM2 + UDP-galactose => GM1 + UDP  (cytosol)
   Genes: ENSG00000206285 or B3GALT4

13. Beta-Galactoside Alpha-2, 3-Sialyltransferase, EC 2.4.99.4
   CMP-N-acetylneuraminate + GM1 => CMP + GD1a  (cytosol)
   Genes: ST3GAL1 or ST3GAL4 or ST3GAL2

14. HMR 0839, EC 2.4.99.-
   CMP-N-acetylneuraminate + GD1a => CMP + GT1a  (cytosol)
   Genes: ST8SIA5

15. Alpha-N-Acetylneuraminate Alpha-2, 8-Sialyltransferase, EC 2.4.99.8
   CMP-N-acetylneuraminate + GT1a => CMP + GQ1b  (cytosol)
   Genes: ST8SIA1

16. Exo-Alpha-Sialidase, EC 3.2.1.18
   GQ1b + H2O => GT1b + N-acetylneuraminate  (cytosol)
   Genes: NEU2 or NEU3 or NEU4 or NEU1 or ENSG00000227129 or ENSG00000234846

17. HMR_0845, EC 3.2.1.18
   GT1b + H2O => GD1b + N-acetylneuraminate  (cytosol)
   Genes: NEU2 or NEU3 or NEU4 or NEU1 or ENSG00000227129 or ENSG00000234846

18. Beta-Galactoside Alpha-2, 3-Sialyltransferase, EC 2.4.99.4
   CMP-N-acetylneuraminate + GD1b => CMP + GT1b  (cytosol)
   Genes: ST3GAL1 or ST3GAL4 or ST3GAL2

19. HMR 0846, EC 2.4.99.-
   CMP-N-acetylneuraminate + GT1b => CMP + GQ1b  (cytosol)
   Genes: ST8SIA5

20. HMR 0848, EC 2.4.99.-
   CMP-N-acetylneuraminate + GT1b => CMP + GQ1balpha  (cytosol)
   Genes: ST6GALNAC6

21. HMR_0840, EC 2.4.99.-
   CMP-N-acetylneuraminate + GD1a => CMP + GT1aalpha  (cytosol)
   Genes: ST6GALNAC6

22. Alpha-N-Acetylneuraminate Alpha-2, 8-Sialyltransferase, EC 2.4.99.8
   CMP-N-acetylneuraminate + GD1a => CMP + GT1b  (cytosol)
   Genes: ST8SIA1

23. Alpha-N-Acetylneuraminate Alpha-2, 8-Sialyltransferase, EC 2.4.99.8
   CMP-N-acetylneuraminate + GM1 => CMP + GD1b  (cytosol)
   Genes: ST8SIA1

24. HMR_0850, EC 3.2.1.18
   GM2 + H2O => GA2 + N-acetylneuraminate  (cytosol)
   Genes: NEU2 or NEU3 or NEU4 or NEU1 or ENSG00000227129 or ENSG00000234846

25. Beta-N-Acetylhexosaminidase, EC 3.2.1.52
   GA2 + H2O => LacCer pool + N-acetylgalactosamine  (cytosol)
   Genes: HEXB or HEXD or HEXA

26. HMR_0928, EC 2.8.2.11
   LacCer pool + PAPS <=> lactosylceramide sulfate + PAP  (cytosol)
   Genes: GAL3ST1

27. Lactosylceramide Alpha-2, 3-Sialyltransferase, EC 2.4.99.9
   CMP-N-acetylneuraminate + GA2 => CMP + GM2  (cytosol)
   Genes: ST6GALNAC2 or ST3GAL5

28. Alpha-N-Acetylneuraminate Alpha-2, 8-Sialyltransferase, EC 2.4.99.8
   CMP-N-acetylneuraminate + GM2 => CMP + GD2  (cytosol)
   Genes: ST8SIA1

29. Ganglioside Galactosyltransferase, EC 2.4.1.62
   GD2 + UDP-galactose => GD1b + UDP  (cytosol)
   Genes: ENSG00000206285 or B3GALT4

30. Alpha-N-Acetylneuraminate Alpha-2, 8-Sialyltransferase, EC 2.4.99.8
   CMP-N-acetylneuraminate + GM3 => CMP + GD3  (cytosol)
   Genes: ST8SIA1

31. (N-Acetylneuraminyl)-Galactosylglucosylceramide N-Acetylgalactosaminyltransferase, EC 2.4.1.92
   GD3 + UDP-N-acetyl-D-galactosamine => GD2 + UDP  (cytosol)
   Genes: B4GALNT1

32. Alpha-N-Acetylneuraminate Alpha-2, 8-Sialyltransferase, EC 2.4.99.8, 2.4.99.-
   CMP-N-acetylneuraminate + GD3 => CMP + GT3  (cytosol)
   Genes: ST8SIA5 or ST8SIA1

33. HMR_0856, EC 2.4.1.92
   GT3 + UDP-N-acetyl-D-galactosamine => GT2 + UDP  (cytosol)
   Genes: B4GALNT1

34. HMR_0857, EC 2.4.1.62
   GT2 + UDP-galactose => GT1c + UDP  (cytosol)
   Genes: ENSG00000206285 or B3GALT4

35. HMR_0858
   CMP-N-acetylneuraminate + GT1c => CMP + GQ1c  (cytosol)

36. Beta-Galactosidase, EC 3.2.1.23
   GA1 + H2O => GA2 + galactose  (cytosol)
   Genes: LCT or GLB1L or GLB1

37. Lactosylceramide Alpha-2, 3-Sialyltransferase, EC 2.4.99.9
   CMP-N-acetylneuraminate + GA1 => CMP + GM1  (cytosol)
   Genes: ST3GAL5

Genes: B4GALNT1, ENSG00000206285, B3GALT4, ST3GAL1, ST3GAL4, ST3GAL2, LCT, GLB1L, GLB1, ST3GAL5, HEXB, HEXD, HEXA, ST8SIA5, ST6GALNAC5, ST6GALNAC4, ST6GALNAC6, ST6GALNAC3, NEU2, NEU3, NEU4, NEU1, ENSG00000227129, ENSG00000234846, ST8SIA1, ST6GALNAC2, GAL3ST1

Subsystem: Glycosphingolipid biosynthesis-ganglio series